Reactions with no subsystem in Streptococcus pneumoniae CDC0288 04
Subsystem of AGORA2 Streptococcus pneumoniae CDC0288 04, a genome-scale metabolic model of Streptococcus pneumoniae CDC0288 04, version 2.01. It holds 4 reactions and 5 genes.

1. ATP synthase (four protons for one ATP) (ATPS4), EC 3.6.3.14
   ADP [cytosol] + 4 proton [extracellular space] + hydrogenphosphate [cytosol] -> ATP [cytosol] + Water [cytosol] + 3 proton [cytosol]
   Genes: SP28804_RS13400 and unknown gene and SP28804_RS13405 and unknown genes and SP28804_RS13395 and unknown gene and SP28804_RS13390 and SP28804_RS13385

2. Trimethylamine N-oxide reductase (menaquinol 8) (TMAOR1), EC 1.6.6.9
   proton + Menaquinol 8 + Trimethylamine N-oxide -> Water + Menaquinone 8 + trimethylamine  (cytosol)

3. bio1
   0.0079397 10-Formyltetrahydrofolate + 0.0079397 2-Demethylmenaquinone 8 + 0.0079397 5-Methyltetrahydrofolate + 0.0079397 acyl carrier protein + 0.0018061 Peptidoglycan polymer (n subunits) + 0.0079397 Adenosylcobalamin + 0.0018061 Anteisoheptadecanoyllipoteichoic acid (n=24), linked, unsubstituted + 0.0018061 Anteisoheptadecanoyllipoteichoic acid (n=24), linked, N-acetyl-D-glucosamine + 0.0018061 Anteisoheptadecanoyllipoteichoic acid (n=24), linked, D-alanine substituted + 0.0018061 Anteisoheptadecanoyllipoteichoic acid (n=24), linked, glucose substituted + 0.26756 L-alanine + 0.0079397 S-Adenosyl-L-methionine + 0.1934 L-arginine + 0.14833 L-asparagine + 0.14833 L-aspartate + 41.2914 ATP + 0.0079397 calcium(2+) + 0.0079397 Chloride + 0.0085871 cardiolipin (tetraoctadecanoyl, n-C18:0) + 0.0085871 cardiolipin (14-methyl-hexadecanoyl, anteiso-C17) + 0.0085871 cardiolipin (15-methyl-hexadecanoyl, iso-C17) + 0.0079397 Coenzyme A + 0.0079397 Co2+ + 0.026124 CTP + 0.0079397 Cu2+ + 0.056954 L-cysteine + 0.016153 dATP + 0.010724 dCTP + 0.010724 dGTP + DNA replication + 0.016153 dTTP + 0.0079397 Flavin adenine dinucleotide oxidized + 0.0079397 Fe2+ + 0.0079397 Fe3+ + 0.261 L-glutamine + 0.261 L-glutamate + 0.40933 Glycine + 0.0018061 glycerol teichoic acid (n=45), linked, unsubstituted + 0.0018061 glycerol teichoic acid (n=45), linked, D-ala substituted + 0.0018061 glycerol teichoic acid (n=45), linked, glucose substituted + 0.0079397 Reduced glutathione + 0.042403 GTP + 41.257 proton + 0.081948 L-histidine + 0.0018061 Isoheptadecanoyllipoteichoic acid (n=24), linked, unsubstituted + 0.0018061 Isoheptadecanoyllipoteichoic acid (n=24), linked, N-acetyl-D-glucosamine + 0.0018061 Isoheptadecanoyllipoteichoic acid (n=24), linked, D-alanine substituted + 0.0018061 Isoheptadecanoyllipoteichoic acid (n=24), linked, glucose substituted + 0.27043 L-isoleucine + 0.0079397 potassium + 0.34746 L-leucine + 0.3237 L-lysine + 0.1135 L-methionine + 0.0079397 magnesium + 0.0079397 Mn2+ + 0.0079397 Menaquinone 8 + 0.0079397 Nicotinamide adenine dinucleotide + 0.0079397 Nicotinamide adenine dinucleotide phosphate + 0.0085871 phosphatidylethanolamine (dioctadecanoyl, n-C18:0) + 0.0085871 Phosphatidylethanolamine (14-methyl-hexadecanoyl, anteiso-C17) + 0.0085871 Phosphatidylethanolamine (15-methyl-hexadecanoyl, iso-C17) + 0.0085871 Phosphatidylglycerol (dioctadecanoyl, n-C18:0) + 0.0085871 Phosphatidylglycerol (14-methyl-hexadecanoyl, anteiso-C17) + 0.0085871 Phosphatidylglycerol (15-methyl-hexadecanoyl, iso-C17) + 0.17619 L-phenylalanine + 0.0079397 Protoheme + 0.16103 L-proline + Protein biosynthesis + 0.0079397 Putrescine + 0.0079397 Pyridoxal 5-phosphate + 0.0079397 Ubiquinone-8 + 0.0079397 Riboflavin + RNA transcription + 0.21675 L-serine + 0.0079397 Siroheme + 0.0079397 sulfate + 0.0079397 Spermidine + 0.0018061 Stearoyllipoteichoic acid (n=24), linked, unsubstituted + 0.0018061 Stearoyllipoteichoic acid (n=24), linked, N-acetyl-D-glucosamine + 0.0018061 Stearoyllipoteichoic acid (n=24), linked, D-alanine substituted + 0.0018061 Stearoyllipoteichoic acid (n=24), linked, glucose substituted + 0.0018061 minor teichoic acid (acetylgalactosamine glucose phosphate, n=30) + 0.0079397 5,6,7,8-Tetrahydrofolate + 0.0079397 Thiamine diphosphate + 0.18684 L-threonine + 0.054496 L-tryptophan + 0.11104 L-tyrosine + 0.0018061 Undecaprenyl diphosphate + 0.028225 UTP + 0.30772 L-valine + 0.0079397 Zinc -> 0.0072242 Peptidoglycan polymer (n-1 subunits) + 41.257 ADP + 0.0079397 apoprotein + Produced biomass + 0.0079397 Cobinamide + 0.0079397 5,6-Dimethylbenzimidazole + 45.354 Water + 41.2491 hydrogenphosphate + 0.1849 Diphosphate  (cytosol)

4. Trimethylamine N-oxide reductase (demethylmenaquinol 8) (TMAOR2), EC 1.6.6.9
   2-Demethylmenaquinol 8 + proton + Trimethylamine N-oxide -> 2-Demethylmenaquinone 8 + Water + trimethylamine  (cytosol)

Genes: SP28804_RS13400, SP28804_RS13405, SP28804_RS13395, SP28804_RS13390, SP28804_RS13385